Butirosin and neomycin biosynthesis in Bacillus thuringiensis serovar chinensis CT-43
Subsystem of Path2Models BMID000000141031, a genome-scale metabolic model of Bacillus thuringiensis serovar chinensis CT-43. It holds 1 reaction and 1 gene.
The model assigns no subsystems; reactions are grouped by the KEGG pathway of their KEGG reaction, so a group may be only a fragment of its pathway. Arrows are two-way because the pipeline did not curate directions.

reaction | equation | compartment | EC | gene rule | PMID
ATP:D-glucose 6-phosphotransferase | H(+) + beta-D-glucose 6-phosphate(2-) + ADP <-> ATP + D-glucopyranose | intracellular | 2.7.1.1, 2.7.1.2 | CT43_CH4279 | -